28111.0 (lanl/friendlyNets): Ubiquinone and other terpenoid-quinone biosynthesis
Organism: Bacteroides eggerthii
12 reactions and 10 genes.
The model file names no subsystems; reactions are grouped by the subsystem or pathway that their identifiers have in BiGG, VMH, KEGG or MetaCyc, so a group may be only a fragment of its pathway.

- 2-Oxoglutarate + L-Tyrosine <-> L-Glutamate + p-hydroxyphenylpyruvate in the cytosol. L-Tyrosine:2-oxoglutarate aminotransferase (EC 2.6.1.1, 2.6.1.5, 2.6.1.57), encoded by QRQ49691.1 or QRQ49691.1 or QRQ47515.1 or QRQ48864.1 or QRQ49691.1 or QRQ50280.1.
- Chorismate <-> Isochorismate in the cytosol. Chorismate hydroxymutase (EC 5.4.4.2, 5.4.99.6), encoded by QRQ47720.1 or QRQ47720.1.
- Isochorismate + 2-Oxoglutarate + H+ -> 2-Succinyl-5-enolpyruvyl-6-hydroxy-3-cyclohexene-1-carboxylate + CO2 in the cytosol. 2-succinyl-5-enolpyruvyl-6-hydroxy-3-cyclohexene-1-carboxylate synthase (EC 2.2.1.9), encoded by QRQ47719.1.
- 2-Succinyl-5-enolpyruvyl-6-hydroxy-3-cyclohexene-1-carboxylate -> Pyruvate + SHCHC in the cytosol. 2-succinyl-6-hydroxy-2,4-cyclohexadiene-1-carboxylate synthase (EC 4.2.99.20), no gene assigned.
- SHCHC -> H2O + Succinylbenzoate in the cytosol. (1R,6R)-6-hydroxy-2-succinylcyclohexa-2,4-diene-1-carboxylate hydrolyase (2-succinylbenzoate-forming) (EC 4.2.1.113), encoded by QRQ47717.1.
- Succinylbenzoate + ATP + CoA -> PPi + AMP + H+ + Succinylbenzoyl-CoA in the cytosol. O-Succinylbenzoate:CoA ligase (AMP-forming) (EC 6.2.1.26), encoded by QRQ47716.1.
- H+ + Succinylbenzoyl-CoA -> 1,4-Dihydroxy-2-naphthoyl-CoA + H2O in the cytosol. 4-(2-carboxyphenyl)-4-oxobutanoyl-CoA dehydratase (cyclizing) (EC 4.1.3.36), encoded by QRQ47718.1.
- Chorismate -> 4-Hydroxybenzoate + Pyruvate in the cytosol. chorismate pyruvate-lyase (4-hydroxybenzoate-forming) (EC 4.1.3.40), no gene assigned.
- 4-Hydroxybenzoate + Farnesylfarnesylgeraniol -> 3-Octaprenyl-4-hydroxybenzoate + PPi + H+ in the cytosol. all-trans-octaprenyl-diphosphate:4-hydroxybenzoate 3-octaprenyltransferase (EC 2.5.1.-, 2.5.1.39), no gene assigned.
- 2-Octaprenyl-6-methoxyphenol + NADPH + O2 -> H2O + NADP + H+ + 2-Octaprenyl-6-methoxy-1,4-benzoquinone in the cytosol. rxn03396 (EC 1.14.13.-), no gene assigned.
- 2-Octaprenyl-6-methoxy-1,4-benzoquinone + S-Adenosyl-L-methionine -> 2-Octaprenyl-3-methyl-6-methoxy-1,4-benzoquinone + S-Adenosyl-homocysteine + H+ in the cytosol. rxn03397_c0 (EC 2.1.1.201), encoded by QRQ48588.1.
- NADPH + O2 + H+ + 2-Octaprenyl-3-methyl-6-methoxy-1,4-benzoquinone -> 2-Octaprenyl-3-methyl-5-hydroxy-6-methoxy-1,4-benzoquinone + H2O + NADP in the cytosol. 2-Octaprenyl-3-methyl-6-methoxy-1,4-benzoquinone ,NADPH2:oxygen oxidoreductase (EC 1.14.13.-), no gene assigned.